Cardiolipin Biosynthesis CL(8:0/10:0/12:0/i-14:0) (SMP0304204)

Organism: Mus musculus
Category: Metabolite Pathway / Metabolic

Summary
Cardiolipin (CL) is an important component of the inner mitochondrial membrane where it constitutes about 20% of the total lipid composition. It is essential for the optimal function of numerous enzymes that are involved in mitochondrial energy metabolism (Wikipedia). Cardiolipin biosynthesis occurs mainly in the mitochondria, but there also exists an alternative synthesis route for CDP-diacylglycerol that takes place in the endoplasmic reticulum. This second route may supplement this pathway. All membrane-localized enzymes are coloured dark green in the image. First, dihydroxyacetone phosphate (or glycerone phosphate) from glycolysis is used by the cytosolic enzyme glycerol-3-phosphate dehydrogenase [NAD(+)] to synthesize sn-glycerol 3-phosphate. Second, the mitochondrial outer membrane enzyme glycerol-3-phosphate acyltransferase esterifies an acyl-group to the sn-1 position of sn-glycerol 3-phosphate to form 1-acyl-sn-glycerol 3-phosphate (lysophosphatidic acid or LPA). Third, the enzyme 1-acyl-sn-glycerol-3-phosphate acyltransferase converts LPA into phosphatidic acid (PA or 1,2-diacyl-sn-glycerol 3-phosphate) by esterifying an acyl-group to the sn-2 position of the glycerol backbone. PA is then transferred to the inner mitochondrial membrane to continue cardiolipin synthesis. Fourth, magnesium-dependent phosphatidate cytidylyltransferase catalyzes the conversion of PA into CDP-diacylglycerol. Fifth, CDP-diacylglycerol--glycerol-3-phosphate 3-phosphatidyltransferase synthesizes phosphatidylglycerophosphate (PGP). Sixth, phosphatidylglycerophosphatase and protein-tyrosine phosphatase dephosphorylates PGP to form phosphatidylglycerol (PG). Last, cardiolipin synthase catalyzes the synthesis of cardiolipin by transferring a phosphatidyl group from a second CDP-diacylglycerol to PG. It requires a divalent metal cation cofactor.

References
PMID 3027100, PMID 3755721, PMID 3015943, PMID 1721057, PMID 16682971, PMID 16141072